AGORA2 Staphylococcus aureus M0240: genome-scale metabolic model of Staphylococcus aureus M0240 (version 2.01)
AGORA2 reconstructs the metabolism of human-associated microbes: drafts from KBase/ModelSEED refined with the DEMETER pipeline (Heinken et al. 2023, PMID 36658342).

The model has 1405 reactions, 1170 metabolites and 825 genes. Metabolites by compartment: cytosol 1005, extracellular space 165.

Subsystems (reactions, genes):
- Transport, extracellular: 189, 145
- Exchange/demand reaction: 182, 112
- Glycerophospholipid metabolism: 160, 22
- Fatty acid synthesis: 124, 11
- Cell wall biosynthesis: 74, 32
- Nucleotide interconversion: 67, 30
- Valine, leucine, and isoleucine metabolism: 33, 26
- Glycolysis/gluconeogenesis: 33, 33
- Ubiquinone and other terpenoid-quinone biosynthesis: 24, 12
- Arginine and proline metabolism: 24, 25
- Folate metabolism: 24, 18
- Pyrimidine synthesis: 23, 14
- Pyruvate metabolism: 22, 26
- Glycine, serine, alanine, and threonine metabolism: 22, 23
- Citric acid cycle: 21, 20
- Pentose phosphate pathway: 20, 19
- Methionine and cysteine metabolism: 19, 21
- Peptide metabolism: 18, 3
- Histidine metabolism: 17, 17
- Vitamin B2 metabolism: 14, 13
- Aminosugar metabolism: 13, 16
- Reactions with no subsystem: 13, 19
- Thiamine metabolism: 12, 9
- Vitamin B12 metabolism: 11, 3
- CoA synthesis: 11, 10
- Purine synthesis: 11, 12
- Phenylalanine metabolism: 11, 11
- Purine catabolism: 10, 9
- Heme synthesis: 10, 10
- Pyrimidine catabolism: 10, 4
- NAD metabolism: 10, 8
- Galactose metabolism: 9, 6
- Tryptophan metabolism: 9, 14
- Fatty acid oxidation: 9, 8
- Lysine metabolism: 8, 8
- Alanine and aspartate metabolism: 8, 8
- Terpenoid backbone biosynthesis: 8, 5
- Drug metabolism: 7, 5
- Glutamate metabolism: 7, 8
- Glyoxylate and dicarboxylate metabolism: 7, 9
- Glutathione metabolism: 6, 4
- Urea cycle: 6, 7
- Cholesterol metabolism: 6, 5
- Fructose and mannose metabolism: 6, 6
- Propanoate metabolism: 5, 7
- Butanoate metabolism: 5, 5
- Squalene and cholesterol synthesis: 5, 5
- Starch and sucrose metabolism: 5, 3
- Unassigned: 5, 4
- Beta-alanine metabolism: 4, 3
- Nucleotide salvage pathway: 4, 4
- Biotin metabolism: 4, 5
- Pentose and glucuronate interconversions: 3, 3
- Tetrahydrobiopterin metabolism: 3, 2
- Naphthalene degradation: 3, 1
- Inositol phosphate metabolism: 3, 1
- Tyrosine metabolism: 3, 4
- ROS detoxification: 3, 8
- Polycyclic aromatic hydrocarbon degradation: 2, 1
- Vitamin B6 metabolism: 2, 3
- Aminobenzoate degradation: 2, 2
- Methane metabolism: 2, 2
- Oxidative phosphorylation: 2, 5
- tRNA Charging: 2, 2
- Nitrogen metabolism: 2, 1
- Sulfur metabolism: 2, 4
- Benzoate degradation: 1, 1
- Miscellaneous: 1, 0
- Selenoamino acid metabolism: 1, 1
- Biosynthesis of siderophore group nonribosomal peptides: 1, 1
- Lipoate metabolism: 1, 2
- Others: 1, 1